Path2Models BMID000000141129: Dioxin degradation
Organism: Meiothermus silvanus (strain ATCC 700542 / DSM 9946 / VI-R2)
6 reactions and 2 genes.
The model assigns no subsystems; reactions are grouped by the KEGG pathway of their KEGG reaction, so a group may be only a fragment of its pathway. Arrows are two-way because the pipeline did not curate directions.

1. biphenyl,NADH2:oxygen oxidoreductase (2,3-hydroxylating), EC 1.14.12.18
   H(+) + NADH(2-) + biphenyl + dioxygen <=> (1S,2R)-3-phenylcyclohexa-3,5-diene-1,2-diol + NAD(+)  (intracellular)
   Genes: Mesil_1004

2. biphenyl,NADH:oxygen oxidoreductase (2,3-hydroxylating), EC 1.14.12.18
   H(+) + biphenyl + dioxygen + NADPH <=> (1S,2R)-3-phenylcyclohexa-3,5-diene-1,2-diol + NADP(+)  (intracellular)
   Genes: Mesil_1004

3. R05262, EC 1.14.12.18
   H(+) + dioxygen + NADPH + 4-chlorobiphenyl <=> NADP(+) + (1S,2R)-3-(4-chlorophenyl)cyclohexa-3,5-diene-1,2-diol  (intracellular)
   Genes: Mesil_1004

4. biphenyl,NADH:oxygen oxidoreductase (2,3-hydroxylating), EC 1.14.12.18
   H(+) + NADH(2-) + dioxygen + 4-chlorobiphenyl <=> (1S,2R)-3-(4-chlorophenyl)cyclohexa-3,5-diene-1,2-diol + NAD(+)  (intracellular)
   Genes: Mesil_1004

5. acetaldehyde:NAD+ oxidoreductase (CoA-acetylating), EC 1.2.1.10
   H(+) + NADH(2-) + acetyl-CoA(4-) <=> CoA + acetaldehyde + NAD(+)  (intracellular)
   Genes: MetaCyc_GJ9Q_2118_MONOMER

6. 4-Oxalocrotonate carboxy-lyase, EC 4.1.1.77
   H(+) + (3E)-2-oxohex-3-enedioate <=> CO(2) + 2-Hydroxy-2,4-pentadienoate  (intracellular)